Glyoxylate and dicarboxylate metabolism in Klebsiella pneumoniae subsp pneumoniae KPNIH16
Subsystem of AGORA2 Klebsiella pneumoniae subsp pneumoniae KPNIH16, a genome-scale metabolic model of Klebsiella pneumoniae subsp pneumoniae KPNIH16, version 2.01. It holds 19 reactions and 48 genes.
Reactions are grouped by the subsystem they have in other AGORA2 strains.

reaction | equation | compartment | EC | gene rule | PMID
2H3OGL: 2-Hydroxy-3-oxoadipate glyoxylate-lyase (carboxylating) | 2-Hydroxy-3-oxoadipate + CO2 ⇌ 2-Oxoglutarate + glyoxylate + H+ | cytoplasm | - | KPNIH16_RS26815 | -
GLXO1: Glyoxylate Oxidase | glyoxylate + H2O + NAD+ → 2 H+ + NADH + oxalate(2-) | cytoplasm | - | WP_002901243.1 or WP_002915818.1 or KPNIH16_RS04955 or WP_004150814.1 or WP_004152003.1 or KPNIH16_RS18010 or KPNIH16_RS18945 or WP_004151568.1 or WP_004151779.1 or WP_004151810.1 or WP_004151035.1 | -
GLXS: Glyoxylate synthase, reversible | CoA + H+ + L-malate ⇌ Acetyl-CoA + glyoxylate + H2O | cytoplasm | 2.3.3.9 | 1128950.3.3502_44.peg | -
GLYCLTDx: Glycolate dehydrogenase (NAD) | glyoxylate + H+ + NADH → glycolate + NAD+ | cytoplasm | 1.1.1.26 | WP_002901726.1 and unknown gene | -
GLYCLTDy: Glycolate Dehydrogenase (NADP) | glyoxylate + H+ + NADPH → glycolate + NADP+ | cytoplasm | 1.1.1.79 | unknown gene and WP_002901726.1 | -
DMFAH: N,N-Dimethylformamide amidohydrolase | DMF|N,N-Dimethylmethanamide|N,N-Dimethylformamide + H2O ⇌ Dimethylamine + Formate | cytoplasm | - | KPNIH16_RS13750 | -
FDH: Formate Dehydrogenase | Formate + NAD+ → CO2 + NADH | cytoplasm | 1.2.1.2 | KPNIH16_RS12620 or KPNIH16_RS12635 or KPNIH16_RS12630 or KPNIH16_RS12625 or KPNIH16_RS08980 or KPNIH16_RS09150 or KPNIH16_RS09155 or KPNIH16_RS09140 or KPNIH16_RS09145 or KPNIH16_RS09160 | -
FORAMD: formamidase | Formamide + H2O → Formate + Ammonium | cytoplasm | 3.5.1.49 | - | -
GCALDD: Glycolaldehyde Dehydrogenase | glycolaldehyde + H2O + NAD+ → glycolate + 2 H+ + NADH | cytoplasm | 1.2.1.21 | KPNIH16_RS15860 | -
GCALDL: Glycoaldehyde:CO2 ligase | CO2 + glycolaldehyde → H+ + 3-hydroxypyruvate | cytoplasm | 4.1.1.40 | KPNIH16_RS18240 or WP_004143067.1 or KPNIH16_RS09395 or WP_002916291.1 or KPNIH16_RS16070 or WP_002882947.1 or KPNIH16_RS14075 | -
HPYRI: hydroxypyruvate isomerase | 3-hydroxypyruvate ⇌ 2-Hydroxy-3-oxopropanoate | cytoplasm | 5.3.1.22 | KPNIH16_RS13815 | -
TRSAR: tartronate semialdehyde reductase irreversible | 2-Hydroxy-3-oxopropanoate + H+ + NADH → D-glycerate + NAD+ | cytoplasm | - | KPNIH16_RS25205 or WP_002917952.1 or KPNIH16_RS25205 or WP_002917952.1 | -
GLYCK2: Glycerate Kinase | ATP + D-glycerate → D-Glycerate 2-phosphate + ADP + H+ | cytoplasm | 2.7.1.165, 2.7.1.31 | WP_002907739.1 or KPNIH16_RS26305 or KPNIH16_RS11175 | -
TARCGLYL: (R,R)-tartrate carboxy-lyase (D-glycerate-forming) | H+ + L-tartrate ⇌ CO2 + D-glycerate | cytoplasm | 4.1.1.73 | (KPNIH16_RS08320 or KPNIH16_RS06705) and (KPNIH16_RS06705 or KPNIH16_RS08320) | -
TRSARry: tartronate semialdehyde reductase, NADP | 2-Hydroxy-3-oxopropanoate + H+ + NADPH ⇌ D-glycerate + NADP+ | cytoplasm | 1.1.1.60 | KPNIH16_RS25205 or WP_002917952.1 or KPNIH16_RS25205 or WP_002917952.1 | -
LCARS: lacaldehyde reductase (S-propane-1,2-diol forming) | H+ + (S)-lactaldehyde + NADH ⇌ (S)-propane-1,2-diol + NAD+ | cytoplasm | 1.1.1.77 | WP_002882871.1 or WP_004151075.1 or KPNIH16_RS19745 or WP_002882871.1 or WP_004151075.1 or KPNIH16_RS19745 | -
PGLYCP: Phosphoglycolate Phosphatase | 2-phosphonatoglycolate(3-) + H2O → glycolate + phosphate | cytoplasm | 3.1.3.18 | WP_002920257.1 or KPNIH16_RS17605 | -
TARTRDH: tartrate dehydrogenase | NAD+ + L-tartrate ⇌ H+ + NADH + Oxaloglycolate | cytoplasm | 1.1.1.93 | ((KPNIH16_RS06705 or KPNIH16_RS08320) and (KPNIH16_RS08320 or KPNIH16_RS06705)) or WP_002898577.1 or WP_002901724.1 or KPNIH16_RS08320 or KPNIH16_RS06705 | -
TARTRDH2: meso-Tartaric acid:NAD+ oxidoreductase | NAD+ + meso-Tartrate ⇌ H+ + NADH + Oxaloglycolate | cytoplasm | 1.1.1.93 | ((KPNIH16_RS08320 or KPNIH16_RS06705) and (KPNIH16_RS06705 or KPNIH16_RS08320)) or KPNIH16_RS06705 or WP_002898577.1 or KPNIH16_RS08320 or WP_002901724.1 | -

Genes: KPNIH16_RS26815, KPNIH16_RS13750, KPNIH16_RS12620, KPNIH16_RS12635, KPNIH16_RS12630, KPNIH16_RS12625, KPNIH16_RS08980, KPNIH16_RS09150, KPNIH16_RS09155, KPNIH16_RS09140, KPNIH16_RS09145, KPNIH16_RS09160, KPNIH16_RS15860, KPNIH16_RS18240, WP_004143067.1, KPNIH16_RS09395, WP_002916291.1, KPNIH16_RS16070, WP_002882947.1, KPNIH16_RS14075, WP_002901243.1, WP_002915818.1, KPNIH16_RS04955, WP_004150814.1, WP_004152003.1, KPNIH16_RS18010, KPNIH16_RS18945, WP_004151568.1, WP_004151779.1, WP_004151810.1, WP_004151035.1, 1128950.3.3502_44.peg, WP_002907739.1, KPNIH16_RS26305, KPNIH16_RS11175, WP_002901726.1, KPNIH16_RS13815, WP_002882871.1, WP_004151075.1, KPNIH16_RS19745, WP_002920257.1, KPNIH16_RS17605, KPNIH16_RS08320, KPNIH16_RS06705, WP_002898577.1, WP_002901724.1, KPNIH16_RS25205, WP_002917952.1